Histidine metabolism - Escherichia coli ATCC 8739
KEGG pathway ecl00340
Organism: Escherichia coli ATCC 8739 (Prokaryotes > Bacteria > Enterobacteria > Escherichia)
Genes are placed on KEGG's reference pathway by orthology. The organism may not use every step.
Class: Metabolism > Amino acid metabolism

[Histidine biosynthesis, PRPP => histidine (module M00026, complete in this genome)]
(1) 5-Phospho-alpha-D-ribose 1-diphosphate <=> 1-(5-Phospho-D-ribosyl)-ATP. 1-(5-Phospho-D-ribosyl)-ATP + Diphosphate <=> ATP + 5-Phospho-alpha-D-ribose 1-diphosphate (R01071, EC 2.4.2.17). Catalysed by ATP phosphoribosyltransferase: EcolC_1623.
(2) 1-(5-Phospho-D-ribosyl)-ATP => Phosphoribosyl-AMP. 1-(5-Phospho-D-ribosyl)-ATP + H2O <=> Phosphoribosyl-AMP + Diphosphate (R04035, EC 3.6.1.31). Catalysed by phosphoribosyl-AMP cyclohydrolase / phosphoribosyl-ATP pyrophosphohydrolase: EcolC_1616.
(3) Phosphoribosyl-AMP => 5-(5-Phospho-D-ribosylaminoformimino)-1-(5-phosphoribosyl)-imidazole-4-carboxamide. Phosphoribosyl-AMP + H2O <=> 5-(5-Phospho-D-ribosylaminoformimino)-1-(5-phosphoribosyl)-imidazole-4-carboxamide (R04037, EC 3.5.4.19). Catalysed by phosphoribosyl-AMP cyclohydrolase / phosphoribosyl-ATP pyrophosphohydrolase: EcolC_1616.
(4) 5-(5-Phospho-D-ribosylaminoformimino)-1-(5-phosphoribosyl)-imidazole-4-carboxamide <=> N-(5'-Phospho-D-1'-ribulosylformimino)-5-amino-1-(5''-phospho-D-ribosyl)-4-imidazolecarboxamide (R04640, EC 5.3.1.16). Catalysed by phosphoribosylformimino-5-aminoimidazole carboxamide ribotide isomerase: EcolC_1618.
(5) N-(5'-Phospho-D-1'-ribulosylformimino)-5-amino-1-(5''-phospho-D-ribosyl)-4-imidazolecarboxamide => D-erythro-1-(Imidazol-4-yl)glycerol 3-phosphate. N-(5'-Phospho-D-1'-ribulosylformimino)-5-amino-1-(5''-phospho-D-ribosyl)-4-imidazolecarboxamide + L-Glutamine <=> D-erythro-1-(Imidazol-4-yl)glycerol 3-phosphate + 1-(5'-Phosphoribosyl)-5-amino-4-imidazolecarboxamide + L-Glutamate (R04558, EC 4.3.2.10). Catalysed by imidazole glycerol-phosphate synthase subunit HisF: EcolC_1617; imidazole glycerol-phosphate synthase subunit HisH: EcolC_1619.
(6) D-erythro-1-(Imidazol-4-yl)glycerol 3-phosphate => 3-(Imidazol-4-yl)-2-oxopropyl phosphate. D-erythro-1-(Imidazol-4-yl)glycerol 3-phosphate <=> 3-(Imidazol-4-yl)-2-oxopropyl phosphate + H2O (R03457, EC 4.2.1.19). Catalysed by imidazoleglycerol-phosphate dehydratase / histidinol-phosphatase: EcolC_1620.
(7) 3-(Imidazol-4-yl)-2-oxopropyl phosphate <=> L-Histidinol phosphate. L-Histidinol phosphate + 2-Oxoglutarate <=> 3-(Imidazol-4-yl)-2-oxopropyl phosphate + L-Glutamate (R03243, EC 2.6.1.9). Catalysed by histidinol-phosphate aminotransferase: EcolC_1621.
(8) L-Histidinol phosphate => L-Histidinol. L-Histidinol phosphate + H2O <=> L-Histidinol + Orthophosphate (R03013, EC 3.1.3.15). Catalysed by imidazoleglycerol-phosphate dehydratase / histidinol-phosphatase: EcolC_1620.
(9) L-Histidinol => L-Histidinal. L-Histidinol + NAD+ <=> L-Histidinal + NADH + H+ (R03012, EC 1.1.1.23). Catalysed by histidinol dehydrogenase: EcolC_1622.
(10) L-Histidinal => L-Histidine. L-Histidinal + H2O + NAD+ <=> L-Histidine + NADH + H+ (R01163, EC 1.1.1.23). Catalysed by histidinol dehydrogenase: EcolC_1622.

[Further reactions]
  L-Glutamate + L-Cysteine => gamma-L-Glutamyl-L-cysteine. ATP + L-Glutamate + L-Cysteine <=> ADP + Orthophosphate + gamma-L-Glutamyl-L-cysteine (R00894, EC 6.3.2.2). Catalysed by glutamate---cysteine ligase: EcolC_1019.

[Modules complete in this genome]
  Histidine biosynthesis, PRPP => histidine (M00026)
